# De Novo Triacylglycerol Biosynthesis TG(10:0/14:0/i-22:0) (SMP0104910, PW105951)

Organism: Rattus norvegicus
Category: Metabolic

## Description
A triglyceride (TG, triacylglycerol, TAG, or triacylglyceride) is an ester derived from glycerol and three fatty acids. Triglycerides are the main constituents of body fat in humans and other animals, as well as vegetable fat. They are also present in the blood to enable the bidirectional transference of adipose fat and blood glucose from the liver, and are a major component of human skin oils (Wikipedia). De novo biosynthesis of triglycerides is also known as the phosphatidic acid pathway, and it is mainly associated with the liver and adipose tissue. All membrane-localized enzymes are coloured dark green in the image. First, dihydroxyacetone phosphate (or glycerone phosphate) from glycolysis is used by the cytosolic enzyme glycerol-3-phosphate dehydrogenase [NAD(+)] to synthesize sn-glycerol 3-phosphate. Second, the mitochondrial outer membrane enzyme glycerol-3-phosphate acyltransferase esterifies an acyl-group to the sn-1 position of sn-glycerol 3-phosphate to form 1-acyl-sn-glycerol 3-phosphate (lysophosphatidic acid or LPA). The next three steps are localized to the endoplasmic reticulum membrane. The enzyme 1-acyl-sn-glycerol-3-phosphate acyltransferase converts LPA into phosphatidic acid (1,2-diacyl-sn-glycerol 3-phosphate) by esterifying an acyl-group to the sn-2 position of the glycerol backbone. Next, magnesium-dependent phosphatidate phosphatase catalyzes the conversion of phosphatidic acid into diacylglycerol. Last, the enzyme diacylglycerol O-acyltransferase synthesizes triacylglycerol from diacylglycerol and a fatty acyl-CoA.

## Reactions and transport
1. NADH + Dihydroxyacetone phosphate + Hydrogen Ion => NAD + Glycerol 3-phosphate; catalysed by Glycerol-3-phosphate dehydrogenase [NAD(+)], cytoplasmic (Gpd1l)
2. Decanoyl-CoA + Glycerol 3-phosphate => Coenzyme A + LPA(10:0/0:0); catalysed by Glycerol-3-phosphate acyltransferase 2, mitochondrial (Gpat2)
3. Transport: LPA(10:0/0:0) [Mitochondrial Outer Membrane] => LPA(10:0/0:0) [Endoplasmic Reticulum Membrane]
4. LPA(10:0/0:0) + Tetradecanoyl-CoA => Coenzyme A + PA(10:0/14:0); catalysed by 1-acylglycerol-3-phosphate O-acyltransferase 1
5. PA(10:0/14:0) + Water => DG(10:0/14:0/0:0) + Phosphate; catalysed by Lipin 2
6. DG(10:0/14:0/0:0) + Isodocosanoyl-CoA => TG(10:0/14:0/i-22:0) + Coenzyme A; catalysed by Diacylglycerol O-acyltransferase (Dgat1)

## Linked pathways
Glycolysis via Dihydroxyacetone phosphate

## Proteins
Glycerol-3-phosphate dehydrogenase [NAD(+)] (Gpd1l, D3ZAP9); Glycerol-3-phosphate acyltransferase 2, mitochondrial (Gpat2, D3ZI76); 1-acylglycerol-3-phosphate O-acyltransferase 1; Lipin 2; Diacylglycerol O-acyltransferase 1 (Dgat1, Q9ERM3)

## Metabolites
Coenzyme A; DG(10:0/14:0/0:0); Decanoyl-CoA; Dihydroxyacetone phosphate; Glycerol 3-phosphate; Hydrogen Ion; Isodocosanoyl-CoA; LPA(10:0/0:0); NAD; NADH; PA(10:0/14:0); Phosphate; TG(10:0/14:0/i-22:0); Tetradecanoyl-CoA; Water